Lactobacillus salivarius strain KLW003 (Tjmoutinho/Lactobacillus): Phenylalanine, tyrosine and tryptophan biosynthesis
Organism: Ligilactobacillus salivarius
3 reactions and 3 genes.
The model file names no subsystems; reactions are grouped by the subsystem or pathway that their identifiers have in BiGG, VMH, KEGG or MetaCyc, so a group may be only a fragment of its pathway.

reaction | equation | compartment | EC | gene rule | PMID
Shikimate:NADP+ 3-oxidoreductase | NADP + Shikimate ⇌ NADPH + H+ + 3-Dehydroshikimate | cytosol | 1.1.1.25, 1.1.1.282 | 1624__SBML_DOT^SBML_DOT__peg_._321 | -
L-arogenate:2-oxoglutarate aminotransferase | Oxaloacetate + Pretyrosine ⇌ L-Aspartate + Prephenate | cytosol | 2.6.1.57, 2.6.1.78 | 1624__SBML_DOT^SBML_DOT__peg_._1808 | -
3-Dehydroquinate hydro-lyase | 5-Dehydroquinate → H2O + 3-Dehydroshikimate | cytosol | 4.2.1.10 | 1624__SBML_DOT^SBML_DOT__peg_._322 | -